# Nucleotide metabolism - Achromobacter sp. HNDS-1
KEGG pathway achh01232
Organism: Achromobacter sp. HNDS-1 (Prokaryotes > Bacteria > Betaproteobacteria > Achromobacter)
Projected from a reference pathway through KEGG orthologs, so not all of it need apply to this organism.
Only part of this genome's gene assignments is listed here.
Class: Pathway map

Adenine ribonucleotide biosynthesis, IMP => ADP,ATP (module M00049, complete in this genome):
(1) IMP => N6-(1,2-Dicarboxyethyl)-AMP. Reaction R01135.
(2) N6-(1,2-Dicarboxyethyl)-AMP => AMP. N6-(1,2-Dicarboxyethyl)-AMP <=> Fumarate + AMP (R01083, EC 4.3.2.2). Catalysed by adenylosuccinate lyase: purB (ABFG95_23100).
(3) AMP <=> ADP. ATP + AMP <=> 2 ADP (R00127, EC 2.7.4.3). Catalysed by adenylate kinase: adk (ABFG95_03610).
(4) ADP <=> ATP. ATP + NDP <=> ADP + Nucleoside triphosphate (R00331, EC 2.7.4.6). Catalysed by nucleoside-diphosphate kinase: ndk (ABFG95_24065).

Deoxyribonucleotide biosynthesis, ADP/GDP/CDP/UDP => dATP/dGTP/dCTP/dUTP (module M00053, partly present):
(1) ADP => dADP. Reaction R02017.
(2) dADP <=> dATP. ATP + dADP <=> ADP + dATP (R01137, EC 2.7.4.6). Catalysed by nucleoside-diphosphate kinase: ndk.
(3) New starting compound: GDP => dGDP. Reaction R02019.
(4) dGDP <=> dGTP. ATP + dGDP <=> ADP + dGTP (R01857, EC 2.7.4.6). Catalysed by nucleoside-diphosphate kinase: ndk.
(5) New starting compound: CDP => dCDP. Reaction R02024.
(6) dCDP <=> dCTP. ATP + dCDP <=> ADP + dCTP (R02326, EC 2.7.4.6). Catalysed by nucleoside-diphosphate kinase: ndk.
(7) New starting compound: UDP <=> dUDP. Reaction R02018.
(8) dUDP <=> dUTP. ATP + dUDP <=> ADP + dUTP (R02331, EC 2.7.4.6). Catalysed by nucleoside-diphosphate kinase: ndk.

Adenine ribonucleotide degradation, AMP => Urate (module M00958, partly present):
(1) AMP => IMP. Reaction R00181.
(2) IMP => Inosine. IMP + H2O <=> Inosine + Orthophosphate (R01126, EC 3.1.3.5). Catalysed by 5'/3'-nucleotidase: surE (ABFG95_00485); 5'-nucleotidase / UDP-sugar diphosphatase: ABFG95_16240.
(3) From the substrate of step 1: AMP => Adenosine. AMP + H2O <=> Adenosine + Orthophosphate (R00183, EC 3.1.3.5). Catalysed by 5'/3'-nucleotidase: surE; 5'-nucleotidase / UDP-sugar diphosphatase: ABFG95_16240.
(4) Adenosine => Inosine. Adenosine + H2O <=> Inosine + Ammonia (R01560, EC 3.5.4.4). Catalysed by purine-nucleoside/S-methyl-5'-thioadenosine phosphorylase / adenosine deaminase: pgeF (ABFG95_21925).
(5) Inosine <=> Hypoxanthine. Inosine + Orthophosphate <=> Hypoxanthine + alpha-D-Ribose 1-phosphate (R01863, EC 2.4.2.1). Catalysed by purine-nucleoside/S-methyl-5'-thioadenosine phosphorylase / adenosine deaminase: pgeF.
(6) Hypoxanthine => Xanthine. Reaction R01768 or R01769.
(7) Xanthine => Urate. Reaction R02103 or R02107.

Guanine ribonucleotide biosynthesis, IMP => GDP,GTP (module M00050, partly present):
(1) IMP => Xanthosine 5'-phosphate. IMP + NAD+ + H2O <=> Xanthosine 5'-phosphate + NADH + H+ (R01130, EC 1.1.1.205). Catalysed by IMP dehydrogenase: guaB (ABFG95_02045).
(2) Xanthosine 5'-phosphate => GMP. Reaction R01230 or R01231.
(3) GMP <=> GDP. ATP + GMP <=> ADP + GDP (R00332, EC 2.7.4.8). Catalysed by guanylate kinase: gmk (ABFG95_00230).
(4) GDP <=> GTP. ATP + GDP <=> ADP + GTP (R00330, EC 2.7.4.6). Catalysed by nucleoside-diphosphate kinase: ndk.

Pyrimidine ribonucleotide biosynthesis, UMP => UDP/UTP,CDP/CTP (module M00052, partly present):
(1) UMP <=> UDP. ATP + UMP <=> ADP + UDP (R00158, EC 2.7.4.22). Catalysed by uridylate kinase: pyrH (ABFG95_26695).
(2) UDP <=> UTP. ATP + UDP <=> ADP + UTP (R00156, EC 2.7.4.6). Catalysed by nucleoside-diphosphate kinase: ndk.
(3) UTP => CTP. Reaction R00571 or R00573.
(4) CTP <=> CDP. ATP + CDP <=> ADP + CTP (R00570, EC 2.7.4.6). Catalysed by nucleoside-diphosphate kinase: ndk.

Guanine ribonucleotide degradation, GMP => Urate (module M00959, partly present):
(1) GMP => Guanosine. GMP + H2O <=> Guanosine + Orthophosphate (R01227, EC 3.1.3.5). Catalysed by 5'/3'-nucleotidase: surE; 5'-nucleotidase / UDP-sugar diphosphatase: ABFG95_16240.
(2) Guanosine <=> Guanine. Guanosine + Orthophosphate <=> Guanine + alpha-D-Ribose 1-phosphate (R02147, EC 2.4.2.1). Catalysed by purine-nucleoside/S-methyl-5'-thioadenosine phosphorylase / adenosine deaminase: pgeF.
(3) Guanine => Xanthine. Reaction R01676.
(4) Xanthine => Urate. Reaction R02103 or R02107.

Further reactions:
  dTMP => dTDP. ATP + dTMP <=> ADP + dTDP (R02094, EC 2.7.4.9). Catalysed by dTMP kinase: tmk (ABFG95_26875).
  dTDP <=> dTTP. ATP + dTDP <=> ADP + dTTP (R02093, EC 2.7.4.6). Catalysed by nucleoside-diphosphate kinase: ndk.
  dGMP => Deoxyguanosine. dGMP + H2O <=> Deoxyguanosine + Orthophosphate (R01968, EC 3.1.3.5). Catalysed by 5'/3'-nucleotidase: surE; 5'-nucleotidase / UDP-sugar diphosphatase: ABFG95_16240.
  dGMP <=> dGDP. ATP + dGMP <=> ADP + dGDP (R02090, EC 2.7.4.8). Catalysed by guanylate kinase: gmk.
  Uracil => UMP. UMP + Diphosphate <=> Uracil + 5-Phospho-alpha-D-ribose 1-diphosphate (R00966, EC 2.4.2.9). Catalysed by uracil phosphoribosyltransferase: upp (ABFG95_09110).
  UMP => Uridine. UMP + H2O <=> Uridine + Orthophosphate (R00963, EC 3.1.3.5). Catalysed by 5'/3'-nucleotidase: surE; 5'-nucleotidase / UDP-sugar diphosphatase: ABFG95_16240.
  CMP => Cytidine. CMP + H2O <=> Cytidine + Orthophosphate (R00511, EC 3.1.3.5). Catalysed by 5'/3'-nucleotidase: surE; 5'-nucleotidase / UDP-sugar diphosphatase: ABFG95_16240.
  CMP <=> CDP. ATP + CMP <=> ADP + CDP (R00512, EC 2.7.4.25). Catalysed by CMP/dCMP kinase: cmk (ABFG95_22155).
  dUMP => dUDP. ATP + dUMP <=> ADP + dUDP (R02098, EC 2.7.4.9). Catalysed by dTMP kinase: tmk.
  dUMP => Deoxyuridine. dUMP + H2O <=> Deoxyuridine + Orthophosphate (R02102, EC 3.1.3.5). Catalysed by 5'/3'-nucleotidase: surE; 5'-nucleotidase / UDP-sugar diphosphatase: ABFG95_16240.
  dCMP => Deoxycytidine. dCMP + H2O <=> Deoxycytidine + Orthophosphate (R01664, EC 3.1.3.5). Catalysed by 5'/3'-nucleotidase: surE; 5'-nucleotidase / UDP-sugar diphosphatase: ABFG95_16240.
  dCMP <=> dCDP. ATP + dCMP <=> ADP + dCDP (R01665, EC 2.7.4.25). Catalysed by CMP/dCMP kinase: cmk.
  dCTP => dUTP. dCTP + H2O <=> dUTP + Ammonia (R02325, EC 3.5.4.13). Catalysed by dCTP deaminase: dcd (ABFG95_11260).
  dTMP => Thymidine. dTMP + H2O <=> Thymidine + Orthophosphate (R01569, EC 3.1.3.5). Catalysed by 5'/3'-nucleotidase: surE; 5'-nucleotidase / UDP-sugar diphosphatase: ABFG95_16240.
  Adenosine <=> Adenine. Adenosine + Orthophosphate <=> Adenine + alpha-D-Ribose 1-phosphate (R01561, EC 2.4.2.1). Catalysed by purine-nucleoside/S-methyl-5'-thioadenosine phosphorylase / adenosine deaminase: pgeF.
  Xanthosine 5'-phosphate => Xanthosine. Xanthosine 5'-phosphate + H2O <=> Xanthosine + Orthophosphate (R02719, EC 3.1.3.5). Catalysed by 5'/3'-nucleotidase: surE; 5'-nucleotidase / UDP-sugar diphosphatase: ABFG95_16240.
  XTP => Xanthosine 5'-phosphate. XTP + H2O <=> Xanthosine 5'-phosphate + Diphosphate (R02720, EC 3.6.1.66). Catalysed by XTP/dITP diphosphohydrolase: rdgB (ABFG95_00130).
  dIDP <=> dITP. ATP + dIDP <=> ADP + dITP (R03530, EC 2.7.4.6). Catalysed by nucleoside-diphosphate kinase: ndk.
  dITP => 2'-Deoxyinosine 5'-phosphate. dITP + H2O <=> 2'-Deoxyinosine 5'-phosphate + Diphosphate (R03531, EC 3.6.1.66). Catalysed by XTP/dITP diphosphohydrolase: rdgB.
  2'-Deoxyinosine 5'-phosphate => Deoxyinosine. 2'-Deoxyinosine 5'-phosphate + H2O <=> Deoxyinosine + Orthophosphate (R12958, EC 3.1.3.5). Catalysed by 5'/3'-nucleotidase: surE; 5'-nucleotidase / UDP-sugar diphosphatase: ABFG95_16240.
  IDP <=> ITP. ATP + IDP <=> ADP + ITP (R00722, EC 2.7.4.6). Catalysed by nucleoside-diphosphate kinase: ndk.
  dAMP <=> dADP. ATP + dAMP <=> ADP + dADP (R01547, EC 2.7.4.3). Catalysed by adenylate kinase: adk.
  dAMP => Deoxyadenosine. dAMP + H2O <=> Deoxyadenosine + Orthophosphate (R02088, EC 3.1.3.5). Catalysed by 5'/3'-nucleotidase: surE; 5'-nucleotidase / UDP-sugar diphosphatase: ABFG95_16240.

Modules complete in this genome:
  Adenine ribonucleotide biosynthesis, IMP => ADP,ATP (M00049)
